Transport, extracellular in Bacillus cereus MC67 (part 2 of 2)
Subsystem of AGORA2 Bacillus cereus MC67, a genome-scale metabolic model of Bacillus cereus MC67, version 2.01. It holds 184 reactions and 240 genes.

90. Glycyl-L-glutamate transport via ABC system (GLYGLUabc)
   ATP [cytosol] + Glycyl-L-glutamate [extracellular space] + H2O [cytosol] -> ADP [cytosol] + Glycyl-L-glutamate [cytosol] + H+ [cytosol] + phosphate [cytosol]
   Genes: (II3_RS05710 or II3_RS09885 or II3_RS06825 or II3_RS10055) or (II3_RS07320 or II3_RS06835 or II3_RS10065 or II3_RS00365 or II3_RS00900 or II3_RS09895 or II3_RS05720) or (II3_RS05715 or II3_RS09890 or II3_RS10060 or II3_RS06830) or (II3_RS20460 or II3_RS10020 or II3_RS10050 or II3_RS20465 or II3_RS01850 or II3_RS20470 or II3_RS23520 or II3_RS06845 or II3_RS02790 or II3_RS09905 or II3_RS07130 or II3_RS05700 or II3_RS09910 or II3_RS10025 or II3_RS23330 or II3_RS05730)

91. Transport of Glycylleucine by the Apical Pept1 Amino Acid Transporters (GLYLEUPEPT1tc)
   Glycylleucine [extracellular space] + H+ [extracellular space] -> Glycylleucine [cytosol] + H+ [cytosol]
   Genes: (II3_RS09885 or II3_RS06825 or II3_RS05710 or II3_RS10055) or (II3_RS07320 or II3_RS06835 or II3_RS00365 or II3_RS10065 or II3_RS05720 or II3_RS09895 or II3_RS00900) or (II3_RS09890 or II3_RS10060 or II3_RS05715 or II3_RS06830) or (II3_RS23520 or II3_RS09905 or II3_RS02790 or II3_RS06845 or II3_RS10050 or II3_RS10020 or II3_RS20460 or II3_RS01850 or II3_RS20470 or II3_RS20465 or II3_RS10025 or II3_RS05730 or II3_RS23330 or II3_RS07130 or II3_RS09910 or II3_RS05700)

92. Glycyl-L-methionine transport via ABC system (GLYMETabc)
   ATP [cytosol] + Glycyl-L-methionine [extracellular space] + H2O [cytosol] -> ADP [cytosol] + Glycyl-L-methionine [cytosol] + H+ [cytosol] + phosphate [cytosol]
   Genes: (II3_RS05710 or II3_RS09885 or II3_RS06825 or II3_RS10055) or (II3_RS06835 or II3_RS07320 or II3_RS09895 or II3_RS00900 or II3_RS05720 or II3_RS00365 or II3_RS10065) or (II3_RS05715 or II3_RS09890 or II3_RS10060 or II3_RS06830) or (II3_RS05700 or II3_RS09910 or II3_RS07130 or II3_RS23330 or II3_RS05730 or II3_RS10025 or II3_RS20465 or II3_RS01850 or II3_RS20470 or II3_RS10020 or II3_RS20460 or II3_RS10050 or II3_RS06845 or II3_RS02790 or II3_RS09905 or II3_RS23520)

93. Glycyl-L-phenylalanine transport via ABC system (GLYPHEabc)
   ATP [cytosol] + Glycylphenylalanine [extracellular space] + H2O [cytosol] -> ADP [cytosol] + Glycylphenylalanine [cytosol] + H+ [cytosol] + phosphate [cytosol]
   Genes: (II3_RS10055 or II3_RS06825 or II3_RS09885 or II3_RS05710) or (II3_RS06835 or II3_RS07320 or II3_RS09895 or II3_RS00900 or II3_RS05720 or II3_RS00365 or II3_RS10065) or (II3_RS06830 or II3_RS05715 or II3_RS09890 or II3_RS10060) or (II3_RS05730 or II3_RS23330 or II3_RS10025 or II3_RS05700 or II3_RS09910 or II3_RS07130 or II3_RS02790 or II3_RS06845 or II3_RS09905 or II3_RS23520 or II3_RS20465 or II3_RS01850 or II3_RS20470 or II3_RS10020 or II3_RS20460 or II3_RS10050)

94. Glycyl-L-proline transport via ABC system (GLYPROabc)
   ATP [cytosol] + Glycylproline [extracellular space] + H2O [cytosol] -> ADP [cytosol] + Glycylproline [cytosol] + H+ [cytosol] + phosphate [cytosol]
   Genes: (II3_RS10055 or II3_RS05710 or II3_RS09885 or II3_RS06825) or (II3_RS10065 or II3_RS00365 or II3_RS09895 or II3_RS00900 or II3_RS05720 or II3_RS07320 or II3_RS06835) or (II3_RS05715 or II3_RS10060 or II3_RS09890 or II3_RS06830) or (II3_RS23520 or II3_RS02790 or II3_RS06845 or II3_RS09905 or II3_RS10020 or II3_RS20460 or II3_RS10050 or II3_RS20465 or II3_RS01850 or II3_RS20470 or II3_RS10025 or II3_RS05730 or II3_RS23330 or II3_RS07130 or II3_RS05700 or II3_RS09910)

95. Glycyl-L-tyrosine transport via ABC system (GLYTYRabc)
   ATP [cytosol] + Glycyl-L-tyrosine [extracellular space] + H2O [cytosol] -> ADP [cytosol] + Glycyl-L-tyrosine [cytosol] + H+ [cytosol] + phosphate [cytosol]
   Genes: (II3_RS10055 or II3_RS06825 or II3_RS09885 or II3_RS05710) or (II3_RS07320 or II3_RS06835 or II3_RS00365 or II3_RS10065 or II3_RS09895 or II3_RS05720 or II3_RS00900) or (II3_RS10060 or II3_RS09890 or II3_RS05715 or II3_RS06830) or (II3_RS05730 or II3_RS23330 or II3_RS10025 or II3_RS09910 or II3_RS05700 or II3_RS07130 or II3_RS09905 or II3_RS06845 or II3_RS02790 or II3_RS23520 or II3_RS01850 or II3_RS20470 or II3_RS20465 or II3_RS10050 or II3_RS20460 or II3_RS10020)

96. Glycine Reversible Transport via Proton Symport (GLYt2r)
   Glycine [extracellular space] + H+ [extracellular space] <-> Glycine [cytosol] + H+ [cytosol]
   Genes: 1053219.3.1640_7.peg

97. H2O Transport via Diffusion (H2Ot)
   H2O [extracellular space] <-> H2O [cytosol]

98. h2s transport (diffusion) (H2St)
   Hydrogen sulfide [extracellular space] <-> Hydrogen sulfide [cytosol]

99. Heme transport via ABC system (HEMEti), EC 3.6.3.41
   ATP [cytosol] + H2O [cytosol] + Protoheme [extracellular space] -> ADP [cytosol] + H+ [cytosol] + Protoheme [cytosol] + phosphate [cytosol]

100. Mercury (Hg+2) ABC transporter (HG2abc)
   ATP [cytosol] + H2O [cytosol] + Hg2+ [cytosol] -> ADP [cytosol] + H+ [cytosol] + Hg2+ [extracellular space] + phosphate [cytosol]
   Genes: II3_RS19675 or II3_RS00340 or II3_RS08940

101. L-histidine reversible transport via proton symport (HISt2r)
   H+ [extracellular space] + L-histidine [extracellular space] <-> H+ [cytosol] + L-histidine [cytosol]

102. Hypoxanthine Transport (HYXNt)
   Hypoxanthine [extracellular space] <-> Hypoxanthine [cytosol]
   Genes: II3_RS07865 or II3_RS07545

103. L-isoleucine transport via ABC system (ILEabc)
   ATP [cytosol] + H2O [cytosol] + L-isoleucine [extracellular space] -> ADP [cytosol] + H+ [cytosol] + L-isoleucine [cytosol] + phosphate [cytosol]
   Genes: 1053219.3.511_26.peg or 1053219.3.512_23.peg or 1053219.3.513_24.peg or 1053219.3.514_25.peg or 1053219.3.515_22.peg

104. L-isoleucine reversible transport via proton symport (ILEt2r)
   H+ [extracellular space] + L-isoleucine [extracellular space] <-> H+ [cytosol] + L-isoleucine [cytosol]
   Genes: II3_RS15485 or II3_RS28640 or II3_RS07885 or II3_RS07315 or II3_RS02565 or II3_RS04330 or II3_RS01745

105. Transport of L-Isoleucine  via Sodium Symport (ILEt4)
   L-isoleucine [extracellular space] + Sodium [extracellular space] -> L-isoleucine [cytosol] + Sodium [cytosol]
   Genes: 1053219.3.1537_27.peg or 1053219.3.1643_27.peg or 1053219.3.3143_27.peg or 1053219.3.361_27.peg or 1053219.3.537_27.peg or 1053219.3.918_27.peg

106. Isoniazid permease (ISNZDp)
   Isoniazid [extracellular space] <-> Isoniazid [cytosol]

107. L-leucine transport via ABC system (LEUabc)
   ATP [cytosol] + H2O [cytosol] + L-leucine [extracellular space] -> ADP [cytosol] + H+ [cytosol] + L-leucine [cytosol] + phosphate [cytosol]
   Genes: 1053219.3.511_26.peg or 1053219.3.512_23.peg or 1053219.3.513_24.peg or 1053219.3.514_25.peg or 1053219.3.515_22.peg

108. L-leucine reversible transport via proton symport (LEUt2r)
   H+ [extracellular space] + L-leucine [extracellular space] <-> H+ [cytosol] + L-leucine [cytosol]
   Genes: II3_RS07315 or II3_RS02565 or II3_RS01745 or II3_RS04330 or II3_RS15485 or II3_RS28640 or II3_RS07885

109. Transport of L-Leucine via Sodium Symport (LEUt4)
   L-leucine [extracellular space] + Sodium [extracellular space] -> L-leucine [cytosol] + Sodium [cytosol]
   Genes: 1053219.3.1537_27.peg or 1053219.3.1643_27.peg or 1053219.3.3143_27.peg or 1053219.3.361_27.peg or 1053219.3.537_27.peg or 1053219.3.918_27.peg

110. L-lysine transport out via proton antiport (cytoplasm to extracellular) (LYSt3)
   H+ [extracellular space] + L-lysine [cytosol] -> H+ [cytosol] + L-lysine [extracellular space]
   Genes: II3_RS03565 or II3_RS00070 or II3_RS02200

111. L-Lactate Reversible Transport via Proton Symport (L_LACt2r)
   H+ [extracellular space] + L-lactate [extracellular space] <-> H+ [cytosol] + L-lactate [cytosol]
   Genes: II3_RS12325 or WP_002159845.1 or II3_RS08240 or II3_RS05450 or WP_002159323.1

112. maltohexaose transport via ABC system (MALTHXabc)
   ATP [cytosol] + H2O [cytosol] + Maltohexaose [extracellular space] -> ADP [cytosol] + H+ [cytosol] + Maltohexaose [cytosol] + phosphate [cytosol]
   Genes: II3_RS18190 or II3_RS18195 or II3_RS18170 or II3_RS18185

113. Maltotriose transport via ABC system (MALTTRabc), EC 3.6.3
   ATP [cytosol] + H2O [cytosol] + maltotriose [extracellular space] -> ADP [cytosol] + H+ [cytosol] + maltotriose [cytosol] + phosphate [cytosol]
   Genes: II3_RS18185 and II3_RS18195 and II3_RS18190 and II3_RS18170

114. maltose transport via ABC system (MALTabc), EC 3.6.3.19
   ATP [cytosol] + H2O [cytosol] + Maltose [extracellular space] -> ADP [cytosol] + H+ [cytosol] + Maltose [cytosol] + phosphate [cytosol]
   Genes: II3_RS18170 or II3_RS22830 or (II3_RS18195 and II3_RS18190 and II3_RS18185)

115. maltose transport via PEP:Pyr PTS (MALTpts)
   Maltose [extracellular space] + Phosphoenolpyruvate [cytosol] -> Maltose 6-phosphate [cytosol] + Pyruvate [cytosol]
   Genes: II3_RS18005 and II3_RS09120 and II3_RS09120 and unknown gene

116. D-mannose transport via PEP:Pyr PTS (MANpts)
   D-Mannose [extracellular space] + Phosphoenolpyruvate [cytosol] -> D-Mannose 6-phosphate [cytosol] + Pyruvate [cytosol]
   Genes: unknown genes and II3_RS18005

117. Methanol Diffusion (MEOHt2)
   methanol [extracellular space] <-> methanol [cytosol]

118. L-methionyl-L-alanine transport via ABC system (METALAabc)
   ATP [cytosol] + H2O [cytosol] + L-methionyl-L-alanine [extracellular space] -> ADP [cytosol] + H+ [cytosol] + L-methionyl-L-alanine [cytosol] + phosphate [cytosol]
   Genes: (II3_RS06825 or II3_RS09885 or II3_RS05710 or II3_RS10055) or (II3_RS00900 or II3_RS09895 or II3_RS05720 or II3_RS10065 or II3_RS00365 or II3_RS06835 or II3_RS07320) or (II3_RS05715 or II3_RS09890 or II3_RS10060 or II3_RS06830) or (II3_RS23330 or II3_RS05730 or II3_RS10025 or II3_RS05700 or II3_RS09910 or II3_RS07130 or II3_RS02790 or II3_RS06845 or II3_RS09905 or II3_RS23520 or II3_RS20465 or II3_RS01850 or II3_RS20470 or II3_RS10020 or II3_RS20460 or II3_RS10050)

119. D-methionine transport via ABC system (METDabc)
   ATP [cytosol] + H2O [cytosol] + D-Methionine [extracellular space] -> ADP [cytosol] + H+ [cytosol] + D-Methionine [cytosol] + phosphate [cytosol]
   Genes: (WP_002159994.1 or II3_RS13285 or WP_002063568.1 or II3_RS10120 or II3_RS13280 or II3_RS09415 or WP_002159995.1) and (II3_RS09420 or II3_RS13275 or II3_RS10130) and unknown gene

120. L-methionine S-oxide transport via ABC system (METSOX1abc)
   ATP [cytosol] + H2O [cytosol] + L-Methionine Sulfoxide [extracellular space] -> ADP [cytosol] + H+ [cytosol] + L-Methionine Sulfoxide [cytosol] + phosphate [cytosol]
   Genes: (WP_002159995.1 or II3_RS09415 or II3_RS13280 or II3_RS10120 or II3_RS13285 or WP_002063568.1 or WP_002159994.1) and (II3_RS10130 or II3_RS13275 or II3_RS09420) and unknown gene

121. L-methionine R-oxide transport via ABC system (METSOX2abc)
   ATP [cytosol] + H2O [cytosol] + L-methionine-R-sulfoxide [extracellular space] -> ADP [cytosol] + H+ [cytosol] + L-methionine-R-sulfoxide [cytosol] + phosphate [cytosol]
   Genes: (WP_002159994.1 or II3_RS13285 or WP_002063568.1 or II3_RS10120 or II3_RS13280 or II3_RS09415 or WP_002159995.1) and unknown gene and (II3_RS10130 or II3_RS09420 or II3_RS13275)

122. L-methionine transport via ABC system (METabc)
   ATP [cytosol] + H2O [cytosol] + L-methionine [extracellular space] -> ADP [cytosol] + H+ [cytosol] + L-methionine [cytosol] + phosphate [cytosol]
   Genes: 1053219.3.1947_25.peg or 1053219.3.1948_24.peg or 1053219.3.1949_23.peg or 1053219.3.2081_25.peg or 1053219.3.2082_23.peg or 1053219.3.2083_24.peg or 1053219.3.2710_23.peg or 1053219.3.2711_24.peg or 1053219.3.2712_25.peg or 1053219.3.2713_25.peg or 1053219.3.4955_26.peg or 1053219.3.4956_27.peg or 1053219.3.4957_28.peg

123. L-methionine reversible transport via proton symport (METt2r)
   H+ [extracellular space] + L-methionine [extracellular space] <-> H+ [cytosol] + L-methionine [cytosol]
   Genes: 1053219.3.925.peg

124. Menaquinone Secretion/ Uptake (Menaquinone 8) (MK8t)
   Menaquinone 8 [cytosol] <-> Menaquinone 8 [extracellular space]

125. mannitol transport via PEP:Pyr PTS (MNLpts)
   D-Mannitol [extracellular space] + Phosphoenolpyruvate [cytosol] -> D-Mannitol 1-phosphate [cytosol] + Pyruvate [cytosol]
   Genes: II3_RS18005 and unknown genes

126. manganese transport in via proton symport (MNt2)
   H+ [extracellular space] + Mn2+ [extracellular space] -> H+ [cytosol] + Mn2+ [cytosol]
   Genes: II3_RS02715

127. molybdate transport via ABC system (MOBDabc), EC 3.6.3.29
   ATP [cytosol] + H2O [cytosol] + Molybdate [extracellular space] -> ADP [cytosol] + H+ [cytosol] + Molybdate [cytosol] + phosphate [cytosol]
   Genes: II3_RS09990

128. Menaquinone 7 secretion (MQN7te)
   Menaquinone 7 [cytosol] -> Menaquinone 7 [extracellular space]

129. Uptake of Nicotinic Acid (NACUP)
   Nicotinate [extracellular space] -> Nicotinate [cytosol]
   Genes: 1053219.3.2318.peg

130. Sodium Proton Antiporter (H:Na Is 1:1) (NAt3_1)
   H+ [extracellular space] + Sodium [cytosol] <-> H+ [cytosol] + Sodium [extracellular space]
   Genes: (II3_RS14555 or II3_RS07245 or II3_RS13020) or II3_RS07840 or (II3_RS07840 and (WP_002158435.1 or II3_RS09270 or WP_002113566.1 or WP_002160581.1))

131. Transport of Ammonium ion (NH4tb), EC 3.2.1.18
   Ammonium [extracellular space] <-> Ammonium [cytosol]

132. nitrate transport in via proton symport (NO3t2)
   H+ [extracellular space] + Nitrate [extracellular space] -> H+ [cytosol] + Nitrate [cytosol]
   Genes: II3_RS01370

133. nitrate transport in via nitrite antiport (NO3t7)
   Nitrite [cytosol] + Nitrate [extracellular space] -> Nitrite [extracellular space] + Nitrate [cytosol]
   Genes: 1053219.3.284_9.peg

134. O2 transport in via diffusion (O2t5i)
   O2 [extracellular space] -> O2 [cytosol]

135. Octadecanoate transport via proton symport (OCDCAt2)
   H+ [extracellular space] + octadecanoate (n-C18:0) [extracellular space] -> H+ [cytosol] + octadecanoate (n-C18:0) [cytosol]

136. Fatty Acid Transport via Diffusion (OCDCAtr)
   octadecanoate (n-C18:0) [extracellular space] <-> octadecanoate (n-C18:0) [cytosol]

137. Orotate Transporter (OROte)
   H+ [extracellular space] + Orotate [extracellular space] -> H+ [cytosol] + Orotate [cytosol]

138. Oxalate secretion by diffusion (OXAte)
   oxalate(2-) [cytosol] -> oxalate(2-) [extracellular space]

139. Lead (Pb+2) ABC transporter (PBt)
   ATP [cytosol] + H2O [cytosol] + Lead [cytosol] -> ADP [cytosol] + H+ [cytosol] + Lead [extracellular space] + phosphate [cytosol]
   Genes: II3_RS19675 or II3_RS00340 or II3_RS08940

140. pimelate transport via diffusion, reversible (PIMEtr)
   Pimelate [extracellular space] <-> Pimelate [cytosol]

141. phosphate transport via ABC system (PIabc), EC 3.6.3.27
   ATP [cytosol] + H2O [cytosol] + phosphate [extracellular space] -> ADP [cytosol] + H+ [cytosol] + 2 phosphate [cytosol]
   Genes: (II3_RS07755 or II3_RS16820) and (II3_RS07750 or II3_RS16825) and II3_RS16830 and (II3_RS07760 or II3_RS16815)

142. PIt6b irreversible (PIt6bi)
   H+ [extracellular space] + phosphate [extracellular space] -> H+ [cytosol] + phosphate [cytosol]
   Genes: II3_RS04275

143. PIt7ir
   3 Sodium [extracellular space] + phosphate [extracellular space] -> 3 Sodium [cytosol] + phosphate [cytosol]
   Genes: II3_RS07390

144. Pantothenate sodium symporter (PNTOt4)
   Sodium [extracellular space] + (R)-Pantothenate [extracellular space] -> Sodium [cytosol] + (R)-Pantothenate [cytosol]
   Genes: 1053219.3.1152_1.peg or 1053219.3.4187_1.peg

145. Diphosphate export via proton symport (PPIt2e)
   H+ [cytosol] + Diphosphate [cytosol] -> H+ [extracellular space] + Diphosphate [extracellular space]
   Genes: II3_RS04275

146. Transport of Proline via Pat4 (PROPAT4te)
   L-proline [extracellular space] <-> L-proline [cytosol]
   Genes: II3_RS22700

147. L proline transport in via proton symport (PROt2)
   H+ [extracellular space] + L-proline [extracellular space] -> H+ [cytosol] + L-proline [cytosol]
   Genes: II3_RS22700

148. Na+/Proline-L Symporter (PROt4)
   Sodium [extracellular space] + L-proline [extracellular space] -> Sodium [cytosol] + L-proline [cytosol]
   Genes: II3_RS05500

149. Putrescine-ABC transport (PTRCabc), EC 3.6.3.31
   ATP [cytosol] + H2O [cytosol] + Putrescine [extracellular space] -> ADP [cytosol] + H+ [cytosol] + phosphate [cytosol] + Putrescine [cytosol]
   Genes: II3_RS05115 and II3_RS05110 and unknown genes and II3_RS05100 and II3_RS05105

150. riboflavin transport in via proton symport reversible (RIBFLVt2r)
   H+ [extracellular space] + Riboflavin [extracellular space] <-> H+ [cytosol] + Riboflavin [cytosol]
   Genes: II3_RS04125

151. Riboflavin Transport (ATP Dependent) (RIBFLVt3)
   ATP [cytosol] + H2O [cytosol] + Riboflavin [extracellular space] -> ADP [cytosol] + H+ [cytosol] + phosphate [cytosol] + Riboflavin [cytosol]
   Genes: 1053219.3.875.peg

152. salicin transport via PEP:Pyr PTS (SALCpts)
   Phosphoenolpyruvate [cytosol] + Salicin [extracellular space] -> Pyruvate [cytosol] + Salicin 6-phosphate [cytosol]
   Genes: II3_RS18005 and unknown genes

153. D sorbitol transport via PEPPyr PTS (SBTpts)
   Phosphoenolpyruvate [cytosol] + D-glucitol [extracellular space] -> Pyruvate [cytosol] + D-Sorbitol 6-phosphate [cytosol]
   Genes: II3_RS18005 and unknown genes

154. sulfate transport in via proton symport (SO4t2)
   H+ [extracellular space] + sulfate [extracellular space] <-> H+ [cytosol] + sulfate [cytosol]
   Genes: II3_RS08045 or II3_RS06970

155. spermidine transport via ABC system (SPMDabc), EC 3.6.3.31
   ATP [cytosol] + H2O [cytosol] + Spermidine [extracellular space] -> ADP [cytosol] + H+ [cytosol] + phosphate [cytosol] + Spermidine [cytosol]
   Genes: II3_RS05100 and II3_RS05105 and unknown genes and II3_RS05110 and II3_RS05115

156. succinate transport via proton symport (SUCCt2r)
   H+ [extracellular space] + Succinate [extracellular space] <-> H+ [cytosol] + Succinate [cytosol]

157. sucrose transport via PEP:Pyr PTS (SUCpts), EC 2.7.1.69
   Phosphoenolpyruvate [cytosol] + Sucrose [extracellular space] -> Pyruvate [cytosol] + Sucrose 6-phosphate [cytosol]
   Genes: unknown genes and II3_RS18005

158. sulfate transport via ABC system (SULabc), EC 3.6.3.25
   ATP [cytosol] + H2O [cytosol] + sulfate [extracellular space] -> ADP [cytosol] + H+ [cytosol] + phosphate [cytosol] + sulfate [cytosol]
   Genes: II3_RS06130 and II3_RS06125 and II3_RS06135 and II3_RS06140

159. thiamine transport via ABC system (THMabc)
   ATP [cytosol] + H2O [cytosol] + Thiamin [extracellular space] -> ADP [cytosol] + H+ [cytosol] + phosphate [cytosol] + Thiamin [cytosol]
   Genes: 1053219.3.1603_23.peg or 1053219.3.1604_24.peg or 1053219.3.1605_25.peg or 1053219.3.1873_25.peg or 1053219.3.1874_23.peg or 1053219.3.1875_24.peg or 1053219.3.2898_25.peg

160. Thiamine Transport in via Proton Antiport (THMt3)
   H+ [cytosol] + Thiamin [extracellular space] <-> H+ [extracellular space] + Thiamin [cytosol]

161. L-threonine reversible transport via proton symport (THRt2r)
   H+ [extracellular space] + L-threonine [extracellular space] <-> H+ [cytosol] + L-threonine [cytosol]

162. trehalose transport via PEP:Pyr PTS (TREpts), EC 2.7.1.69
   Phosphoenolpyruvate [cytosol] + Trehalose [extracellular space] -> Pyruvate [cytosol] + alpha,alpha-Trehalose 6-phosphate [cytosol]
   Genes: II3_RS08135 and unknown gene and II3_RS18005 and II3_RS08135

163. thiosulfate transport via ABC system (TSULabc), EC 3.6.3.25
   ATP [cytosol] + H2O [cytosol] + thiosulfate(2-) [extracellular space] -> ADP [cytosol] + H+ [cytosol] + phosphate [cytosol] + thiosulfate(2-) [cytosol]
   Genes: II3_RS06140 or II3_RS06125

164. uracil transport in via proton symport (URAt2)
   H+ [extracellular space] + uracil [extracellular space] -> H+ [cytosol] + uracil [cytosol]
   Genes: II3_RS18795

165. L-valine transport via ABC system (VALabc)
   ATP [cytosol] + H2O [cytosol] + L-valine [extracellular space] -> ADP [cytosol] + H+ [cytosol] + phosphate [cytosol] + L-valine [cytosol]
   Genes: 1053219.3.511_26.peg or 1053219.3.512_23.peg or 1053219.3.513_24.peg or 1053219.3.514_25.peg or 1053219.3.515_22.peg

166. L-valine reversible transport via proton symport (VALt2r)
   H+ [extracellular space] + L-valine [extracellular space] <-> H+ [cytosol] + L-valine [cytosol]
   Genes: II3_RS02565 or II3_RS07315 or II3_RS01745 or II3_RS04330 or II3_RS28640 or II3_RS15485 or II3_RS07885

167. L-Valine Transport in via Sodium Symport (VALt4)
   Sodium [extracellular space] + L-valine [extracellular space] -> Sodium [cytosol] + L-valine [cytosol]
   Genes: 1053219.3.1537_27.peg or 1053219.3.1643_27.peg or 1053219.3.3143_27.peg or 1053219.3.361_27.peg or 1053219.3.537_27.peg or 1053219.3.918_27.peg

168. xanthine transport in via proton symport (XANt2)
   H+ [extracellular space] + Xanthine [extracellular space] -> H+ [cytosol] + Xanthine [cytosol]
   Genes: 1053219.3.2341.peg or 1053219.3.2613.peg or 1053219.3.787.peg

169. Major Facilitator (Mfs) Tcdb:2.A.18.6.3 (r1144)
   L-glutamate [extracellular space] + Sodium [extracellular space] -> L-glutamate [cytosol] + Sodium [cytosol]
   Genes: II3_RS04580 or II3_RS12365

170. Major Facilitator(MFS) TCDB:2.A.1.14.6 (r2137)
   Chloride [extracellular space] <-> Chloride [cytosol]
   Genes: WP_002159719.1 or II3_RS11465

171. Major Facilitator (Mfs) Tcdb:2.A.18.8.1 (r2471)
   H+ [extracellular space] + L-serine [extracellular space] -> H+ [cytosol] + L-serine [cytosol]
   Genes: II3_RS07870 or (II3_RS25620 or II3_RS21055)

172. Major Facilitator (Mfs) Tcdb:2.A.1.44.1 (r2526)
   L-serine [extracellular space] <-> L-serine [cytosol]
   Genes: 1053219.3.4292_12.peg or 1053219.3.5265_12.peg

173. 7-Aminoclonazepam transport, reversible, hypothetical reaction (t7ACZP)
   7-Aminoclonazepam [extracellular space] <-> 7-Aminoclonazepam [cytosol]

174. 7-Amino Nitrozepam transport, reversible, hypothetical reaction (tANZP)
   7-Amino Nitrozepam [extracellular space] <-> 7-Amino Nitrozepam [cytosol]

175. Chloramphenicol transport, reversible, hypothetical reaction (tCAP)
   Chloramphenicol [extracellular space] <-> Chloramphenicol [cytosol]

176. Clonazepam transport, reversible, hypothetical reaction (tCZP)
   Clonazepam [extracellular space] <-> Clonazepam [cytosol]

177. Nitrosochloramphenicol transport, reversible, hypothetical reaction (tNCAP)
   Nitrosochloramphenicol [extracellular space] <-> Nitrosochloramphenicol [cytosol]

178. Nitrazepam transport, reversible, hypothetical reaction (tNZP)
   Nitrazepam, Benzalin, Neozepam [extracellular space] <-> Nitrazepam, Benzalin, Neozepam [cytosol]

179. Copper transport via ABC system (Cuabc), EC 3.6.3.4
   ATP [cytosol] + Cu2+ [extracellular space] + H2O [cytosol] -> ADP [cytosol] + Cu2+ [cytosol] + H+ [cytosol] + phosphate [cytosol]
   Genes: II3_RS19675 or II3_RS00340 or II3_RS08940

180. Copper export via ATPase (Cut1), EC 3.6.3, 3.6.3.4
   ATP [cytosol] + Cu2+ [cytosol] + H2O [cytosol] -> ADP [cytosol] + Cu2+ [extracellular space] + H+ [cytosol] + phosphate [cytosol]
   Genes: II3_RS08940 or II3_RS19675 or II3_RS00340

181. magnesium transport via ABC system (MG2abc), EC 3.6.3.2
   ATP [cytosol] + H2O [cytosol] + magnesium [extracellular space] -> ADP [cytosol] + H+ [cytosol] + magnesium [cytosol] + phosphate [cytosol]

182. magnesium transport in/out via permease (no H+) (MGt5)
   magnesium [cytosol] <-> magnesium [extracellular space]
   Genes: (WP_002158536.1 or WP_002148556.1) or (II3_RS17825 or WP_002160605.1 or II3_RS01805)

183. D-ribose transport out via ABC system (RIBABCte)
   ATP [cytosol] + H2O [cytosol] + D-ribose [cytosol] -> ADP [cytosol] + H+ [cytosol] + phosphate [cytosol] + D-ribose [extracellular space]
   Genes: II3_RS08000 and II3_RS08005 and II3_RS07995 and II3_RS08010

184. D-ribose transport via ABC system (RIBabc), EC 3.6.3.17
   ATP [cytosol] + H2O [cytosol] + D-ribose [extracellular space] -> ADP [cytosol] + H+ [cytosol] + phosphate [cytosol] + D-ribose [cytosol]
   Genes: II3_RS08005 and II3_RS08000 and II3_RS08010 and II3_RS07995